One subsystem of test (arendma/Crekapp), a genome-scale metabolic model of an organism or community that the file does not name: 1638 reactions and 56 genes (part 6 of 13).

509. phospholipid: diacylglycerol acyltransferase (18:1(9Z)), EC 2.3.1.158
   1,2-Diacyl-sn-glycerol (1-octadecanoyl,2-(9Z)-octadecenoyl, 18:0/18:1(9Z)) + 1-(11Z)-octadecenoyl,2-(9Z)-octadecenoyl-sn-glycerol 3-phosphate -> 1-octadec-11-enoyl-sn-glycerol 3-phosphate + Triacylglycerol (18:0/18:1(9Z)/18:1(9Z))  (cytosol)
   Genes: H6V961

510. phospholipid: diacylglycerol acyltransferase (18:1(9Z)), EC 2.3.1.158
   1,2-Diacyl-sn-glycerol (1-octadecanoyl,2-(9Z)-octadecenoyl, 18:0/18:1(9Z)) + 1,2-di-(9Z)-octadecenoyl-sn-glycerol 3-phosphate -> 1-octadec-9-enoyl-sn-glycerol 3-phosphate + Triacylglycerol (18:0/18:1(9Z)/18:1(9Z))  (cytosol)
   Genes: H6V961

511. acyl-CoA: diacylglycerol acyltransferase (16:0) (arm)
   1,2-Diacyl-sn-glycerol (1-octadecanoyl,2-(9Z)-octadecenoyl, 18:0/18:1(9Z)) + Palmitoyl-CoA (n-C16:0CoA) -> pmet_ACOADAGAT1801819Z160  (cytosol)
   Genes: A0A2K3E7S4 or R9YW17 or A8IXB2 or A8J110 or A8INZ7 or A0A2K3E0F5

512. acyl-CoA: diacylglycerol acyltransferase (16:0) (No1)
   0.00030193 prot_A0A2K3E7S4 + pmet_ACOADAGAT1801819Z160 -> Coenzyme A + Triacylglycerol (18:0/18:1(9Z)/16:0)  (cytosol)
   Genes: A0A2K3E7S4

513. acyl-CoA: diacylglycerol acyltransferase (16:0) (No2)
   7.1408e-08 prot_R9YW17 + pmet_ACOADAGAT1801819Z160 -> Coenzyme A + Triacylglycerol (18:0/18:1(9Z)/16:0)  (cytosol)
   Genes: R9YW17

514. acyl-CoA: diacylglycerol acyltransferase (16:0) (No3)
   7.1408e-08 prot_A8IXB2 + pmet_ACOADAGAT1801819Z160 -> Coenzyme A + Triacylglycerol (18:0/18:1(9Z)/16:0)  (cytosol)
   Genes: A8IXB2

515. acyl-CoA: diacylglycerol acyltransferase (16:0) (No4)
   7.1408e-08 prot_A8J110 + pmet_ACOADAGAT1801819Z160 -> Coenzyme A + Triacylglycerol (18:0/18:1(9Z)/16:0)  (cytosol)
   Genes: A8J110

516. acyl-CoA: diacylglycerol acyltransferase (16:0) (No5)
   7.1408e-08 prot_A8INZ7 + pmet_ACOADAGAT1801819Z160 -> Coenzyme A + Triacylglycerol (18:0/18:1(9Z)/16:0)  (cytosol)
   Genes: A8INZ7

517. acyl-CoA: diacylglycerol acyltransferase (16:0) (No6)
   7.1408e-08 prot_A0A2K3E0F5 + pmet_ACOADAGAT1801819Z160 -> Coenzyme A + Triacylglycerol (18:0/18:1(9Z)/16:0)  (cytosol)
   Genes: A0A2K3E0F5

518. acyl-CoA: diacylglycerol acyltransferase (18:0) (arm)
   1,2-Diacyl-sn-glycerol (1-octadecanoyl,2-(9Z)-octadecenoyl, 18:0/18:1(9Z)) + octadecanoyl-coa -> pmet_ACOADAGAT1801819Z180  (cytosol)
   Genes: A0A2K3E7S4 or R9YW17 or A8IXB2 or A8J110 or A8INZ7 or A0A2K3E0F5

519. acyl-CoA: diacylglycerol acyltransferase (18:0) (No1)
   0.00030193 prot_A0A2K3E7S4 + pmet_ACOADAGAT1801819Z180 -> Coenzyme A + Triacylglycerol (18:0/18:1(9Z)/18:0)  (cytosol)
   Genes: A0A2K3E7S4

520. triacylglycerol acylhydrolase (18:0/18:1(9Z)/18:0) (arm)
   H2O + Triacylglycerol (18:0/18:1(9Z)/18:0) -> pmet_TAGAH1801819Z180  (cytosol)
   Genes: A0A2K3E4U8 or A0A2K3DV73 or A0A2K3CX99 or A0A2K3CXJ3 or A8J056 or A0A2K3DYG4 or A0A2K3DSP4 or A0A2K3DNL2 or A0A2K3DJA9 or A0A2K3D712 or A0A2K3D710 or A0A2K3D3D3 or A0A2K3CNS0 or A0A2K3CNU4 or A0A2K3DJ66

521. triacylglycerol acylhydrolase (18:0/18:1(9Z)/18:0) (No1)
   2.7778e-07 prot_A0A2K3E4U8 + pmet_TAGAH1801819Z180 -> 1,2-Diacyl-sn-glycerol (1-octadecanoyl,2-(9Z)-octadecenoyl, 18:0/18:1(9Z)) + H+ + octadecanoate (n-C18:0)  (cytosol)
   Genes: A0A2K3E4U8

522. acyl-CoA: diacylglycerol acyltransferase (18:1(11Z)) (arm)
   1,2-Diacyl-sn-glycerol (1-octadecanoyl,2-(9Z)-octadecenoyl, 18:0/18:1(9Z)) + (11Z)-octadecenoyl-coa -> pmet_ACOADAGAT1801819Z18111Z  (cytosol)
   Genes: A0A2K3E7S4 or R9YW17 or A8IXB2 or A8J110 or A8INZ7 or A0A2K3E0F5

523. acyl-CoA: diacylglycerol acyltransferase (18:1(11Z)) (No1)
   0.00030193 prot_A0A2K3E7S4 + pmet_ACOADAGAT1801819Z18111Z -> Coenzyme A + Triacylglycerol (18:0/18:1(9Z)/18:1(11Z))  (cytosol)
   Genes: A0A2K3E7S4

524. acyl-CoA: diacylglycerol acyltransferase (18:1(11Z)) (No2)
   7.1408e-08 prot_R9YW17 + pmet_ACOADAGAT1801819Z18111Z -> Coenzyme A + Triacylglycerol (18:0/18:1(9Z)/18:1(11Z))  (cytosol)
   Genes: R9YW17

525. acyl-CoA: diacylglycerol acyltransferase (18:1(11Z)) (No3)
   7.1408e-08 prot_A8IXB2 + pmet_ACOADAGAT1801819Z18111Z -> Coenzyme A + Triacylglycerol (18:0/18:1(9Z)/18:1(11Z))  (cytosol)
   Genes: A8IXB2

526. acyl-CoA: diacylglycerol acyltransferase (18:1(11Z)) (No4)
   7.1408e-08 prot_A8J110 + pmet_ACOADAGAT1801819Z18111Z -> Coenzyme A + Triacylglycerol (18:0/18:1(9Z)/18:1(11Z))  (cytosol)
   Genes: A8J110

527. acyl-CoA: diacylglycerol acyltransferase (18:1(11Z)) (No5)
   7.1408e-08 prot_A8INZ7 + pmet_ACOADAGAT1801819Z18111Z -> Coenzyme A + Triacylglycerol (18:0/18:1(9Z)/18:1(11Z))  (cytosol)
   Genes: A8INZ7

528. acyl-CoA: diacylglycerol acyltransferase (18:1(11Z)) (No6)
   7.1408e-08 prot_A0A2K3E0F5 + pmet_ACOADAGAT1801819Z18111Z -> Coenzyme A + Triacylglycerol (18:0/18:1(9Z)/18:1(11Z))  (cytosol)
   Genes: A0A2K3E0F5

529. acyl-CoA: diacylglycerol acyltransferase (18:1(9Z)) (arm)
   1,2-Diacyl-sn-glycerol (1-octadecanoyl,2-(9Z)-octadecenoyl, 18:0/18:1(9Z)) + (9Z)-octadecenoyl-coa -> pmet_ACOADAGAT1801819Z1819Z  (cytosol)
   Genes: A0A2K3E7S4 or R9YW17 or A8IXB2 or A8J110 or A8INZ7 or A0A2K3E0F5

530. acyl-CoA: diacylglycerol acyltransferase (18:1(9Z)) (No1)
   0.00030193 prot_A0A2K3E7S4 + pmet_ACOADAGAT1801819Z1819Z -> Coenzyme A + Triacylglycerol (18:0/18:1(9Z)/18:1(9Z))  (cytosol)
   Genes: A0A2K3E7S4

531. acyl-CoA: diacylglycerol acyltransferase (18:1(9Z)) (No2)
   7.1408e-08 prot_R9YW17 + pmet_ACOADAGAT1801819Z1819Z -> Coenzyme A + Triacylglycerol (18:0/18:1(9Z)/18:1(9Z))  (cytosol)
   Genes: R9YW17

532. acyl-CoA: diacylglycerol acyltransferase (18:1(9Z)) (No3)
   7.1408e-08 prot_A8IXB2 + pmet_ACOADAGAT1801819Z1819Z -> Coenzyme A + Triacylglycerol (18:0/18:1(9Z)/18:1(9Z))  (cytosol)
   Genes: A8IXB2

533. acyl-CoA: diacylglycerol acyltransferase (18:1(9Z)) (No4)
   7.1408e-08 prot_A8J110 + pmet_ACOADAGAT1801819Z1819Z -> Coenzyme A + Triacylglycerol (18:0/18:1(9Z)/18:1(9Z))  (cytosol)
   Genes: A8J110

534. acyl-CoA: diacylglycerol acyltransferase (18:1(9Z)) (No5)
   7.1408e-08 prot_A8INZ7 + pmet_ACOADAGAT1801819Z1819Z -> Coenzyme A + Triacylglycerol (18:0/18:1(9Z)/18:1(9Z))  (cytosol)
   Genes: A8INZ7

535. acyl-CoA: diacylglycerol acyltransferase (18:1(9Z)) (No6)
   7.1408e-08 prot_A0A2K3E0F5 + pmet_ACOADAGAT1801819Z1819Z -> Coenzyme A + Triacylglycerol (18:0/18:1(9Z)/18:1(9Z))  (cytosol)
   Genes: A0A2K3E0F5

536. acyl-CoA: diacylglycerol acyltransferase (18:3(5Z,9Z,12Z)) (arm)
   1,2-Diacyl-sn-glycerol (1-octadecanoyl,2-(9Z)-octadecenoyl, 18:0/18:1(9Z)) + pinolenyl-coa -> pmet_ACOADAGAT1801819Z1835Z9Z12Z  (cytosol)
   Genes: A0A2K3E7S4 or R9YW17 or A8IXB2 or A8J110 or A8INZ7 or A0A2K3E0F5

537. acyl-CoA: diacylglycerol acyltransferase (18:3(5Z,9Z,12Z)) (No1)
   0.00030193 prot_A0A2K3E7S4 + pmet_ACOADAGAT1801819Z1835Z9Z12Z -> Coenzyme A + Triacylglycerol (18:0/18:1(9Z)/18:3(5Z,9Z,12Z))  (cytosol)
   Genes: A0A2K3E7S4

538. triacylglycerol acylhydrolase (18:0/18:1(9Z)/18:3(5Z,9Z,12Z)) (arm)
   H2O + Triacylglycerol (18:0/18:1(9Z)/18:3(5Z,9Z,12Z)) -> pmet_TAGAH1801819Z1835Z9Z12Z  (cytosol)
   Genes: A0A2K3E4U8 or A0A2K3DV73 or A0A2K3CX99 or A0A2K3CXJ3 or A8J056 or A0A2K3DYG4 or A0A2K3DSP4 or A0A2K3DNL2 or A0A2K3DJA9 or A0A2K3D712 or A0A2K3D710 or A0A2K3D3D3 or A0A2K3CNS0 or A0A2K3CNU4 or A0A2K3DJ66

539. triacylglycerol acylhydrolase (18:0/18:1(9Z)/18:3(5Z,9Z,12Z)) (No1)
   2.7778e-07 prot_A0A2K3E4U8 + pmet_TAGAH1801819Z1835Z9Z12Z -> 1,2-Diacyl-sn-glycerol (1-octadecanoyl,2-(9Z)-octadecenoyl, 18:0/18:1(9Z)) + H+ + pinolenic acid (18:3(5Z,9Z,12Z))  (cytosol)
   Genes: A0A2K3E4U8

540. acyl-CoA: diacylglycerol acyltransferase (18:4(5Z,9Z,12Z,15Z)) (arm)
   1,2-Diacyl-sn-glycerol (1-octadecanoyl,2-(9Z)-octadecenoyl, 18:0/18:1(9Z)) + coniferonyl-coa -> pmet_ACOADAGAT1801819Z1845Z9Z12Z15Z  (cytosol)
   Genes: A0A2K3E7S4 or R9YW17 or A8IXB2 or A8J110 or A8INZ7 or A0A2K3E0F5

541. acyl-CoA: diacylglycerol acyltransferase (18:4(5Z,9Z,12Z,15Z)) (No1)
   0.00030193 prot_A0A2K3E7S4 + pmet_ACOADAGAT1801819Z1845Z9Z12Z15Z -> Coenzyme A + Triacylglycerol (18:0/18:1(9Z)/18:4(5Z,9Z,12Z,15Z))  (cytosol)
   Genes: A0A2K3E7S4

542. triacylglycerol acylhydrolase (18:0/18:1(9Z)/18:4(5Z,9Z,12Z,15Z)) (arm)
   H2O + Triacylglycerol (18:0/18:1(9Z)/18:4(5Z,9Z,12Z,15Z)) -> pmet_TAGAH1801819Z1845Z9Z12Z15Z  (cytosol)
   Genes: A0A2K3E4U8 or A0A2K3DV73 or A0A2K3CX99 or A0A2K3CXJ3 or A8J056 or A0A2K3DYG4 or A0A2K3DSP4 or A0A2K3DNL2 or A0A2K3DJA9 or A0A2K3D712 or A0A2K3D710 or A0A2K3D3D3 or A0A2K3CNS0 or A0A2K3CNU4 or A0A2K3DJ66

543. triacylglycerol acylhydrolase (18:0/18:1(9Z)/18:4(5Z,9Z,12Z,15Z)) (No1)
   2.7778e-07 prot_A0A2K3E4U8 + pmet_TAGAH1801819Z1845Z9Z12Z15Z -> 1,2-Diacyl-sn-glycerol (1-octadecanoyl,2-(9Z)-octadecenoyl, 18:0/18:1(9Z)) + coniferonic acid (18:4(5Z,9Z,12Z,15Z))  (cytosol)
   Genes: A0A2K3E4U8

544. 1,2-diacyl-sn-glycerol acylhydrolase (18:0/18:1(9Z)) (arm)
   1,2-Diacyl-sn-glycerol (1-octadecanoyl,2-(9Z)-octadecenoyl, 18:0/18:1(9Z)) + H2O -> pmet_DAGAH1801819Z  (cytosol)
   Genes: A0A2K3E4U8 or A0A2K3DV73 or A0A2K3CX99 or A0A2K3CXJ3 or A8J056 or A0A2K3DYG4 or A0A2K3DSP4 or A0A2K3DNL2 or A0A2K3DJA9 or A0A2K3D712 or A0A2K3D710 or A0A2K3D3D3 or A0A2K3CNS0 or A0A2K3CNU4 or A0A2K3DJ66

545. 1,2-diacyl-sn-glycerol acylhydrolase (18:0/18:1(9Z)) (No1)
   2.7778e-07 prot_A0A2K3E4U8 + pmet_DAGAH1801819Z -> H+ + 1-monoacylglycerol (18:0) + octadecenoate (18:1(9Z))  (cytosol)
   Genes: A0A2K3E4U8

546. 1-acylglycerol acylhydrolase (18:0), EC 3.1.1.23
   H2O + 1-monoacylglycerol (18:0) -> Glycerol + H+ + octadecanoate (n-C18:0)  (cytosol)
   Genes: A8HQA9 or A8HMD4

547. long-chain acyl-CoA synthetase (18:0) (No1)
   ATP + Coenzyme A + octadecanoate (n-C18:0) + 0.0095785 prot_A8JH58 -> AMP + octadecanoyl-coa + Diphosphate  (cytosol)

548. acyl-CoA: diacylglycerol acyltransferase (18:0) (arm)
   1,2-Diacyl-sn-glycerol (1-hexadecanoyl,2-(11Z)-octadecenoyl, 16:0/18:1(11Z)) + octadecanoyl-coa -> pmet_ACOADAGAT16018111Z180  (cytosol)
   Genes: A0A2K3E7S4 or R9YW17 or A8IXB2 or A8J110 or A8INZ7 or A0A2K3E0F5

549. acyl-CoA: diacylglycerol acyltransferase (18:0) (No1)
   0.00030193 prot_A0A2K3E7S4 + pmet_ACOADAGAT16018111Z180 -> Coenzyme A + Triacylglycerol (16:0/18:1(11Z)/18:0)  (cytosol)
   Genes: A0A2K3E7S4

550. triacylglycerol acylhydrolase (16:0/18:1(11Z)/18:0) (arm)
   H2O + Triacylglycerol (16:0/18:1(11Z)/18:0) -> pmet_TAGAH16018111Z180  (cytosol)
   Genes: A0A2K3E4U8 or A0A2K3DV73 or A0A2K3CX99 or A0A2K3CXJ3 or A8J056 or A0A2K3DYG4 or A0A2K3DSP4 or A0A2K3DNL2 or A0A2K3DJA9 or A0A2K3D712 or A0A2K3D710 or A0A2K3D3D3 or A0A2K3CNS0 or A0A2K3CNU4 or A0A2K3DJ66

551. triacylglycerol acylhydrolase (16:0/18:1(11Z)/18:0) (No1)
   2.7778e-07 prot_A0A2K3E4U8 + pmet_TAGAH16018111Z180 -> 1,2-Diacyl-sn-glycerol (1-hexadecanoyl,2-(11Z)-octadecenoyl, 16:0/18:1(11Z)) + H+ + octadecanoate (n-C18:0)  (cytosol)
   Genes: A0A2K3E4U8

552. phospholipid: diacylglycerol acyltransferase (18:1(11Z)), EC 2.3.1.158
   1,2-Diacyl-sn-glycerol (1-hexadecanoyl,2-(11Z)-octadecenoyl, 16:0/18:1(11Z)) + 1-hexadecanoyl,2-(11Z)-octadecenoyl-sn-glycerol 3-phosphate -> 1-hexadecanoyl-sn-glycerol 3-phosphate + Triacylglycerol (16:0/18:1(11Z)/18:1(11Z))  (cytosol)
   Genes: H6V961

553. triacylglycerol acylhydrolase (16:0/18:1(11Z)/18:1(11Z)) (arm)
   H2O + Triacylglycerol (16:0/18:1(11Z)/18:1(11Z)) -> pmet_TAGAH16018111Z18111Z  (cytosol)
   Genes: A0A2K3E4U8 or A0A2K3DV73 or A0A2K3CX99 or A0A2K3CXJ3 or A8J056 or A0A2K3DYG4 or A0A2K3DSP4 or A0A2K3DNL2 or A0A2K3DJA9 or A0A2K3D712 or A0A2K3D710 or A0A2K3D3D3 or A0A2K3CNS0 or A0A2K3CNU4 or A0A2K3DJ66

554. triacylglycerol acylhydrolase (16:0/18:1(11Z)/18:1(11Z)) (No1)
   2.7778e-07 prot_A0A2K3E4U8 + pmet_TAGAH16018111Z18111Z -> 1,2-Diacyl-sn-glycerol (1-hexadecanoyl,2-(11Z)-octadecenoyl, 16:0/18:1(11Z)) + H+ + octadecenoate (18:1(11Z))  (cytosol)
   Genes: A0A2K3E4U8

555. phospholipid: diacylglycerol acyltransferase (18:1(11Z)), EC 2.3.1.158
   1,2-Diacyl-sn-glycerol (1-hexadecanoyl,2-(11Z)-octadecenoyl, 16:0/18:1(11Z)) + 1-(11Z)-octadecenoyl,2-(11Z)-octadecenoyl-sn-glycerol 3-phosphate -> 1-octadec-11-enoyl-sn-glycerol 3-phosphate + Triacylglycerol (16:0/18:1(11Z)/18:1(11Z))  (cytosol)
   Genes: H6V961

556. phospholipid: diacylglycerol acyltransferase (18:1(11Z)), EC 2.3.1.158
   1,2-Diacyl-sn-glycerol (1-hexadecanoyl,2-(11Z)-octadecenoyl, 16:0/18:1(11Z)) + 1-(9Z)-octadecenoyl,2-(11Z)-octadecenoyl-sn-glycerol 3-phosphate -> 1-octadec-9-enoyl-sn-glycerol 3-phosphate + Triacylglycerol (16:0/18:1(11Z)/18:1(11Z))  (cytosol)
   Genes: H6V961

557. phospholipid: diacylglycerol acyltransferase (18:1(9Z)), EC 2.3.1.158
   1,2-Diacyl-sn-glycerol (1-hexadecanoyl,2-(11Z)-octadecenoyl, 16:0/18:1(11Z)) + 1-hexadecanoyl,2-(9Z)-octadecenoyl-sn-glycerol 3-phosphate -> 1-hexadecanoyl-sn-glycerol 3-phosphate + Triacylglycerol (16:0/18:1(11Z)/18:1(9Z))  (cytosol)
   Genes: H6V961

558. triacylglycerol acylhydrolase (16:0/18:1(11Z)/18:1(9Z)) (arm)
   H2O + Triacylglycerol (16:0/18:1(11Z)/18:1(9Z)) -> pmet_TAGAH16018111Z1819Z  (cytosol)
   Genes: A0A2K3E4U8 or A0A2K3DV73 or A0A2K3CX99 or A0A2K3CXJ3 or A8J056 or A0A2K3DYG4 or A0A2K3DSP4 or A0A2K3DNL2 or A0A2K3DJA9 or A0A2K3D712 or A0A2K3D710 or A0A2K3D3D3 or A0A2K3CNS0 or A0A2K3CNU4 or A0A2K3DJ66

559. triacylglycerol acylhydrolase (16:0/18:1(11Z)/18:1(9Z)) (No1)
   2.7778e-07 prot_A0A2K3E4U8 + pmet_TAGAH16018111Z1819Z -> 1,2-Diacyl-sn-glycerol (1-hexadecanoyl,2-(11Z)-octadecenoyl, 16:0/18:1(11Z)) + H+ + octadecenoate (18:1(9Z))  (cytosol)
   Genes: A0A2K3E4U8

560. phospholipid: diacylglycerol acyltransferase (18:1(9Z)), EC 2.3.1.158
   1,2-Diacyl-sn-glycerol (1-hexadecanoyl,2-(11Z)-octadecenoyl, 16:0/18:1(11Z)) + 1-octadecanoyl,2-(9Z)-octadecenoyl-sn-glycerol 3-phosphate -> 1-octadecanoyl-sn-glycerol 3-phosphate + Triacylglycerol (16:0/18:1(11Z)/18:1(9Z))  (cytosol)
   Genes: H6V961

561. phospholipid: diacylglycerol acyltransferase (18:1(9Z)), EC 2.3.1.158
   1,2-Diacyl-sn-glycerol (1-hexadecanoyl,2-(11Z)-octadecenoyl, 16:0/18:1(11Z)) + 1-(11Z)-octadecenoyl,2-(9Z)-octadecenoyl-sn-glycerol 3-phosphate -> 1-octadec-11-enoyl-sn-glycerol 3-phosphate + Triacylglycerol (16:0/18:1(11Z)/18:1(9Z))  (cytosol)
   Genes: H6V961

562. phospholipid: diacylglycerol acyltransferase (18:1(9Z)), EC 2.3.1.158
   1,2-Diacyl-sn-glycerol (1-hexadecanoyl,2-(11Z)-octadecenoyl, 16:0/18:1(11Z)) + 1,2-di-(9Z)-octadecenoyl-sn-glycerol 3-phosphate -> 1-octadec-9-enoyl-sn-glycerol 3-phosphate + Triacylglycerol (16:0/18:1(11Z)/18:1(9Z))  (cytosol)
   Genes: H6V961

563. acyl-CoA: diacylglycerol acyltransferase (16:0) (arm)
   1,2-Diacyl-sn-glycerol (1-hexadecanoyl,2-(11Z)-octadecenoyl, 16:0/18:1(11Z)) + Palmitoyl-CoA (n-C16:0CoA) -> pmet_ACOADAGAT16018111Z160  (cytosol)
   Genes: A0A2K3E7S4 or R9YW17 or A8IXB2 or A8J110 or A8INZ7 or A0A2K3E0F5

564. acyl-CoA: diacylglycerol acyltransferase (16:0) (No1)
   pmet_ACOADAGAT16018111Z160 + 0.00030193 prot_A0A2K3E7S4 -> Coenzyme A + Triacylglycerol (16:0/18:1(11Z)/16:0)  (cytosol)
   Genes: A0A2K3E7S4

565. triacylglycerol acylhydrolase (16:0/18:1(11Z)/16:0) (arm)
   H2O + Triacylglycerol (16:0/18:1(11Z)/16:0) -> pmet_TAGAH16018111Z160  (cytosol)
   Genes: A0A2K3E4U8 or A0A2K3DV73 or A0A2K3CX99 or A0A2K3CXJ3 or A8J056 or A0A2K3DYG4 or A0A2K3DSP4 or A0A2K3DNL2 or A0A2K3DJA9 or A0A2K3D712 or A0A2K3D710 or A0A2K3D3D3 or A0A2K3CNS0 or A0A2K3CNU4 or A0A2K3DJ66

566. triacylglycerol acylhydrolase (16:0/18:1(11Z)/16:0) (No1)
   2.7778e-07 prot_A0A2K3E4U8 + pmet_TAGAH16018111Z160 -> 1,2-Diacyl-sn-glycerol (1-hexadecanoyl,2-(11Z)-octadecenoyl, 16:0/18:1(11Z)) + H+ + Hexadecanoate (n-C16:0)  (cytosol)
   Genes: A0A2K3E4U8

567. acyl-CoA: diacylglycerol acyltransferase (18:1(11Z)) (arm)
   1,2-Diacyl-sn-glycerol (1-hexadecanoyl,2-(11Z)-octadecenoyl, 16:0/18:1(11Z)) + (11Z)-octadecenoyl-coa -> pmet_ACOADAGAT16018111Z18111Z  (cytosol)
   Genes: A0A2K3E7S4 or R9YW17 or A8IXB2 or A8J110 or A8INZ7 or A0A2K3E0F5

568. acyl-CoA: diacylglycerol acyltransferase (18:1(11Z)) (No1)
   0.00030193 prot_A0A2K3E7S4 + pmet_ACOADAGAT16018111Z18111Z -> Coenzyme A + Triacylglycerol (16:0/18:1(11Z)/18:1(11Z))  (cytosol)
   Genes: A0A2K3E7S4

569. acyl-CoA: diacylglycerol acyltransferase (18:1(11Z)) (No2)
   7.1408e-08 prot_R9YW17 + pmet_ACOADAGAT16018111Z18111Z -> Coenzyme A + Triacylglycerol (16:0/18:1(11Z)/18:1(11Z))  (cytosol)
   Genes: R9YW17

570. acyl-CoA: diacylglycerol acyltransferase (18:1(11Z)) (No3)
   7.1408e-08 prot_A8IXB2 + pmet_ACOADAGAT16018111Z18111Z -> Coenzyme A + Triacylglycerol (16:0/18:1(11Z)/18:1(11Z))  (cytosol)
   Genes: A8IXB2

571. acyl-CoA: diacylglycerol acyltransferase (18:1(11Z)) (No4)
   7.1408e-08 prot_A8J110 + pmet_ACOADAGAT16018111Z18111Z -> Coenzyme A + Triacylglycerol (16:0/18:1(11Z)/18:1(11Z))  (cytosol)
   Genes: A8J110

572. acyl-CoA: diacylglycerol acyltransferase (18:1(11Z)) (No5)
   7.1408e-08 prot_A8INZ7 + pmet_ACOADAGAT16018111Z18111Z -> Coenzyme A + Triacylglycerol (16:0/18:1(11Z)/18:1(11Z))  (cytosol)
   Genes: A8INZ7

573. acyl-CoA: diacylglycerol acyltransferase (18:1(11Z)) (No6)
   7.1408e-08 prot_A0A2K3E0F5 + pmet_ACOADAGAT16018111Z18111Z -> Coenzyme A + Triacylglycerol (16:0/18:1(11Z)/18:1(11Z))  (cytosol)
   Genes: A0A2K3E0F5

574. acyl-CoA: diacylglycerol acyltransferase (18:1(9Z)) (arm)
   1,2-Diacyl-sn-glycerol (1-hexadecanoyl,2-(11Z)-octadecenoyl, 16:0/18:1(11Z)) + (9Z)-octadecenoyl-coa -> pmet_ACOADAGAT16018111Z1819Z  (cytosol)
   Genes: A0A2K3E7S4 or R9YW17 or A8IXB2 or A8J110 or A8INZ7 or A0A2K3E0F5

575. acyl-CoA: diacylglycerol acyltransferase (18:1(9Z)) (No1)
   0.00030193 prot_A0A2K3E7S4 + pmet_ACOADAGAT16018111Z1819Z -> Coenzyme A + Triacylglycerol (16:0/18:1(11Z)/18:1(9Z))  (cytosol)
   Genes: A0A2K3E7S4

576. acyl-CoA: diacylglycerol acyltransferase (18:1(9Z)) (No2)
   7.1408e-08 prot_R9YW17 + pmet_ACOADAGAT16018111Z1819Z -> Coenzyme A + Triacylglycerol (16:0/18:1(11Z)/18:1(9Z))  (cytosol)
   Genes: R9YW17

577. acyl-CoA: diacylglycerol acyltransferase (18:1(9Z)) (No3)
   7.1408e-08 prot_A8IXB2 + pmet_ACOADAGAT16018111Z1819Z -> Coenzyme A + Triacylglycerol (16:0/18:1(11Z)/18:1(9Z))  (cytosol)
   Genes: A8IXB2

578. acyl-CoA: diacylglycerol acyltransferase (18:1(9Z)) (No4)
   7.1408e-08 prot_A8J110 + pmet_ACOADAGAT16018111Z1819Z -> Coenzyme A + Triacylglycerol (16:0/18:1(11Z)/18:1(9Z))  (cytosol)
   Genes: A8J110

579. acyl-CoA: diacylglycerol acyltransferase (18:1(9Z)) (No5)
   7.1408e-08 prot_A8INZ7 + pmet_ACOADAGAT16018111Z1819Z -> Coenzyme A + Triacylglycerol (16:0/18:1(11Z)/18:1(9Z))  (cytosol)
   Genes: A8INZ7

580. acyl-CoA: diacylglycerol acyltransferase (18:1(9Z)) (No6)
   7.1408e-08 prot_A0A2K3E0F5 + pmet_ACOADAGAT16018111Z1819Z -> Coenzyme A + Triacylglycerol (16:0/18:1(11Z)/18:1(9Z))  (cytosol)
   Genes: A0A2K3E0F5

581. acyl-CoA: diacylglycerol acyltransferase (18:3(5Z,9Z,12Z)) (arm)
   1,2-Diacyl-sn-glycerol (1-hexadecanoyl,2-(11Z)-octadecenoyl, 16:0/18:1(11Z)) + pinolenyl-coa -> pmet_ACOADAGAT16018111Z1835Z9Z12Z  (cytosol)
   Genes: A0A2K3E7S4 or R9YW17 or A8IXB2 or A8J110 or A8INZ7 or A0A2K3E0F5

582. acyl-CoA: diacylglycerol acyltransferase (18:3(5Z,9Z,12Z)) (No1)
   0.00030193 prot_A0A2K3E7S4 + pmet_ACOADAGAT16018111Z1835Z9Z12Z -> Coenzyme A + Triacylglycerol (16:0/18:1(11Z)/18:3(5Z,9Z,12Z))  (cytosol)
   Genes: A0A2K3E7S4

583. triacylglycerol acylhydrolase (16:0/18:1(11Z)/18:3(5Z,9Z,12Z)) (arm)
   H2O + Triacylglycerol (16:0/18:1(11Z)/18:3(5Z,9Z,12Z)) -> pmet_TAGAH16018111Z1835Z9Z12Z  (cytosol)
   Genes: A0A2K3E4U8 or A0A2K3DV73 or A0A2K3CX99 or A0A2K3CXJ3 or A8J056 or A0A2K3DYG4 or A0A2K3DSP4 or A0A2K3DNL2 or A0A2K3DJA9 or A0A2K3D712 or A0A2K3D710 or A0A2K3D3D3 or A0A2K3CNS0 or A0A2K3CNU4 or A0A2K3DJ66

584. triacylglycerol acylhydrolase (16:0/18:1(11Z)/18:3(5Z,9Z,12Z)) (No1)
   2.7778e-07 prot_A0A2K3E4U8 + pmet_TAGAH16018111Z1835Z9Z12Z -> 1,2-Diacyl-sn-glycerol (1-hexadecanoyl,2-(11Z)-octadecenoyl, 16:0/18:1(11Z)) + H+ + pinolenic acid (18:3(5Z,9Z,12Z))  (cytosol)
   Genes: A0A2K3E4U8

585. acyl-CoA: diacylglycerol acyltransferase (18:4(5Z,9Z,12Z,15Z)) (arm)
   1,2-Diacyl-sn-glycerol (1-hexadecanoyl,2-(11Z)-octadecenoyl, 16:0/18:1(11Z)) + coniferonyl-coa -> pmet_ACOADAGAT16018111Z1845Z9Z12Z15Z  (cytosol)
   Genes: A0A2K3E7S4 or R9YW17 or A8IXB2 or A8J110 or A8INZ7 or A0A2K3E0F5

586. acyl-CoA: diacylglycerol acyltransferase (18:4(5Z,9Z,12Z,15Z)) (No1)
   0.00030193 prot_A0A2K3E7S4 + pmet_ACOADAGAT16018111Z1845Z9Z12Z15Z -> Coenzyme A + Triacylglycerol (16:0/18:1(11Z)/18:4(5Z,9Z,12Z,15Z))  (cytosol)
   Genes: A0A2K3E7S4

587. triacylglycerol acylhydrolase (16:0/18:1(11Z)/18:4(5Z,9Z,12Z,15Z)) (arm)
   H2O + Triacylglycerol (16:0/18:1(11Z)/18:4(5Z,9Z,12Z,15Z)) -> pmet_TAGAH16018111Z1845Z9Z12Z15Z  (cytosol)
   Genes: A0A2K3E4U8 or A0A2K3DV73 or A0A2K3CX99 or A0A2K3CXJ3 or A8J056 or A0A2K3DYG4 or A0A2K3DSP4 or A0A2K3DNL2 or A0A2K3DJA9 or A0A2K3D712 or A0A2K3D710 or A0A2K3D3D3 or A0A2K3CNS0 or A0A2K3CNU4 or A0A2K3DJ66

588. triacylglycerol acylhydrolase (16:0/18:1(11Z)/18:4(5Z,9Z,12Z,15Z)) (No1)
   2.7778e-07 prot_A0A2K3E4U8 + pmet_TAGAH16018111Z1845Z9Z12Z15Z -> 1,2-Diacyl-sn-glycerol (1-hexadecanoyl,2-(11Z)-octadecenoyl, 16:0/18:1(11Z)) + coniferonic acid (18:4(5Z,9Z,12Z,15Z))  (cytosol)
   Genes: A0A2K3E4U8

589. 1,2-diacyl-sn-glycerol acylhydrolase (16:0/18:1(11Z)) (arm)
   1,2-Diacyl-sn-glycerol (1-hexadecanoyl,2-(11Z)-octadecenoyl, 16:0/18:1(11Z)) + H2O -> pmet_DAGAH16018111Z  (cytosol)
   Genes: A0A2K3E4U8 or A0A2K3DV73 or A0A2K3CX99 or A0A2K3CXJ3 or A8J056 or A0A2K3DYG4 or A0A2K3DSP4 or A0A2K3DNL2 or A0A2K3DJA9 or A0A2K3D712 or A0A2K3D710 or A0A2K3D3D3 or A0A2K3CNS0 or A0A2K3CNU4 or A0A2K3DJ66

590. 1,2-diacyl-sn-glycerol acylhydrolase (16:0/18:1(11Z)) (No1)
   pmet_DAGAH16018111Z + 2.7778e-07 prot_A0A2K3E4U8 -> H+ + 1-monoacylglycerol (16:0) + octadecenoate (18:1(11Z))  (cytosol)
   Genes: A0A2K3E4U8

591. 1-acylglycerol acylhydrolase (16:0), EC 3.1.1.23
   H2O + 1-monoacylglycerol (16:0) -> Glycerol + H+ + Hexadecanoate (n-C16:0)  (cytosol)
   Genes: A8HQA9 or A8HMD4

592. long-chain acyl-CoA synthetase (18:1(11Z)) (No1)
   ATP + Coenzyme A + octadecenoate (18:1(11Z)) + 0.0095785 prot_A8JH58 -> AMP + (11Z)-octadecenoyl-coa + Diphosphate  (cytosol)

593. acyl-CoA: diacylglycerol acyltransferase (18:1(11Z)) (arm)
   1,2-Diacyl-sn-glycerol (1-hexadecanoyl,2-(9Z)-octadecenoyl, 16:0/18:1(9Z)) + (11Z)-octadecenoyl-coa -> pmet_ACOADAGAT1601819Z18111Z  (cytosol)
   Genes: A0A2K3E7S4 or R9YW17 or A8IXB2 or A8J110 or A8INZ7 or A0A2K3E0F5

594. acyl-CoA: diacylglycerol acyltransferase (18:1(11Z)) (No1)
   0.00030193 prot_A0A2K3E7S4 + pmet_ACOADAGAT1601819Z18111Z -> Coenzyme A + Triacylglycerol (16:0/18:1(9Z)/18:1(11Z))  (cytosol)
   Genes: A0A2K3E7S4

595. acyl-CoA: diacylglycerol acyltransferase (18:1(11Z)) (No2)
   7.1408e-08 prot_R9YW17 + pmet_ACOADAGAT1601819Z18111Z -> Coenzyme A + Triacylglycerol (16:0/18:1(9Z)/18:1(11Z))  (cytosol)
   Genes: R9YW17

596. acyl-CoA: diacylglycerol acyltransferase (18:1(11Z)) (No3)
   7.1408e-08 prot_A8IXB2 + pmet_ACOADAGAT1601819Z18111Z -> Coenzyme A + Triacylglycerol (16:0/18:1(9Z)/18:1(11Z))  (cytosol)
   Genes: A8IXB2

597. acyl-CoA: diacylglycerol acyltransferase (18:1(11Z)) (No4)
   7.1408e-08 prot_A8J110 + pmet_ACOADAGAT1601819Z18111Z -> Coenzyme A + Triacylglycerol (16:0/18:1(9Z)/18:1(11Z))  (cytosol)
   Genes: A8J110

598. acyl-CoA: diacylglycerol acyltransferase (18:1(11Z)) (No5)
   7.1408e-08 prot_A8INZ7 + pmet_ACOADAGAT1601819Z18111Z -> Coenzyme A + Triacylglycerol (16:0/18:1(9Z)/18:1(11Z))  (cytosol)
   Genes: A8INZ7

599. acyl-CoA: diacylglycerol acyltransferase (18:1(11Z)) (No6)
   7.1408e-08 prot_A0A2K3E0F5 + pmet_ACOADAGAT1601819Z18111Z -> Coenzyme A + Triacylglycerol (16:0/18:1(9Z)/18:1(11Z))  (cytosol)
   Genes: A0A2K3E0F5

600. acyl-CoA: diacylglycerol acyltransferase (18:1(11Z)) (arm)
   1,2-Diacyl-sn-glycerol (1,2-di-(11Z)-octadecenoyl, 18:1(11Z)/18:1(11Z)) + (11Z)-octadecenoyl-coa -> pmet_ACOADAGAT18111Z18111Z18111Z  (cytosol)
   Genes: A0A2K3E7S4 or R9YW17 or A8IXB2 or A8J110 or A8INZ7 or A0A2K3E0F5

601. acyl-CoA: diacylglycerol acyltransferase (18:1(11Z)) (No1)
   0.00030193 prot_A0A2K3E7S4 + pmet_ACOADAGAT18111Z18111Z18111Z -> Coenzyme A + Triacylglycerol (18:1(11Z)/18:1(11Z)/18:1(11Z))  (cytosol)
   Genes: A0A2K3E7S4

602. triacylglycerol acylhydrolase (18:1(11Z)/18:1(11Z)/18:1(11Z)) (arm)
   H2O + Triacylglycerol (18:1(11Z)/18:1(11Z)/18:1(11Z)) -> pmet_TAGAH18111Z18111Z18111Z  (cytosol)
   Genes: A0A2K3E4U8 or A0A2K3DV73 or A0A2K3CX99 or A0A2K3CXJ3 or A8J056 or A0A2K3DYG4 or A0A2K3DSP4 or A0A2K3DNL2 or A0A2K3DJA9 or A0A2K3D712 or A0A2K3D710 or A0A2K3D3D3 or A0A2K3CNS0 or A0A2K3CNU4 or A0A2K3DJ66

603. triacylglycerol acylhydrolase (18:1(11Z)/18:1(11Z)/18:1(11Z)) (No1)
   2.7778e-07 prot_A0A2K3E4U8 + pmet_TAGAH18111Z18111Z18111Z -> 1,2-Diacyl-sn-glycerol (1,2-di-(11Z)-octadecenoyl, 18:1(11Z)/18:1(11Z)) + H+ + octadecenoate (18:1(11Z))  (cytosol)
   Genes: A0A2K3E4U8

604. phospholipid: diacylglycerol acyltransferase (16:0), EC 2.3.1.158
   1,2-Diacyl-sn-glycerol (1,2-di-(11Z)-octadecenoyl, 18:1(11Z)/18:1(11Z)) + 1-(9Z)-octadecenoyl,2-hexadecanoyl-sn-glycerol 3-phosphate -> 1-octadec-9-enoyl-sn-glycerol 3-phosphate + Triacylglycerol (18:1(11Z)/18:1(11Z)/16:0)  (cytosol)
   Genes: H6V961

605. triacylglycerol acylhydrolase (18:1(11Z)/18:1(11Z)/16:0) (arm)
   H2O + Triacylglycerol (18:1(11Z)/18:1(11Z)/16:0) -> pmet_TAGAH18111Z18111Z160  (cytosol)
   Genes: A0A2K3E4U8 or A0A2K3DV73 or A0A2K3CX99 or A0A2K3CXJ3 or A8J056 or A0A2K3DYG4 or A0A2K3DSP4 or A0A2K3DNL2 or A0A2K3DJA9 or A0A2K3D712 or A0A2K3D710 or A0A2K3D3D3 or A0A2K3CNS0 or A0A2K3CNU4 or A0A2K3DJ66

606. triacylglycerol acylhydrolase (18:1(11Z)/18:1(11Z)/16:0) (No1)
   2.7778e-07 prot_A0A2K3E4U8 + pmet_TAGAH18111Z18111Z160 -> 1,2-Diacyl-sn-glycerol (1,2-di-(11Z)-octadecenoyl, 18:1(11Z)/18:1(11Z)) + H+ + Hexadecanoate (n-C16:0)  (cytosol)
   Genes: A0A2K3E4U8

607. phospholipid: diacylglycerol acyltransferase (18:1(11Z)), EC 2.3.1.158
   1,2-Diacyl-sn-glycerol (1,2-di-(11Z)-octadecenoyl, 18:1(11Z)/18:1(11Z)) + 1-hexadecanoyl,2-(11Z)-octadecenoyl-sn-glycerol 3-phosphate -> 1-hexadecanoyl-sn-glycerol 3-phosphate + Triacylglycerol (18:1(11Z)/18:1(11Z)/18:1(11Z))  (cytosol)
   Genes: H6V961

608. phospholipid: diacylglycerol acyltransferase (18:1(11Z)), EC 2.3.1.158
   1,2-Diacyl-sn-glycerol (1,2-di-(11Z)-octadecenoyl, 18:1(11Z)/18:1(11Z)) + 1-(11Z)-octadecenoyl,2-(11Z)-octadecenoyl-sn-glycerol 3-phosphate -> 1-octadec-11-enoyl-sn-glycerol 3-phosphate + Triacylglycerol (18:1(11Z)/18:1(11Z)/18:1(11Z))  (cytosol)
   Genes: H6V961

609. phospholipid: diacylglycerol acyltransferase (18:1(11Z)), EC 2.3.1.158
   1,2-Diacyl-sn-glycerol (1,2-di-(11Z)-octadecenoyl, 18:1(11Z)/18:1(11Z)) + 1-(9Z)-octadecenoyl,2-(11Z)-octadecenoyl-sn-glycerol 3-phosphate -> 1-octadec-9-enoyl-sn-glycerol 3-phosphate + Triacylglycerol (18:1(11Z)/18:1(11Z)/18:1(11Z))  (cytosol)
   Genes: H6V961

610. phospholipid: diacylglycerol acyltransferase (18:1(9Z)), EC 2.3.1.158
   1,2-Diacyl-sn-glycerol (1,2-di-(11Z)-octadecenoyl, 18:1(11Z)/18:1(11Z)) + 1-hexadecanoyl,2-(9Z)-octadecenoyl-sn-glycerol 3-phosphate -> 1-hexadecanoyl-sn-glycerol 3-phosphate + Triacylglycerol (18:1(11Z)/18:1(11Z)/18:1(9Z))  (cytosol)
   Genes: H6V961

611. triacylglycerol acylhydrolase (18:1(11Z)/18:1(11Z)/18:1(9Z)) (arm)
   H2O + Triacylglycerol (18:1(11Z)/18:1(11Z)/18:1(9Z)) -> pmet_TAGAH18111Z18111Z1819Z  (cytosol)
   Genes: A0A2K3E4U8 or A0A2K3DV73 or A0A2K3CX99 or A0A2K3CXJ3 or A8J056 or A0A2K3DYG4 or A0A2K3DSP4 or A0A2K3DNL2 or A0A2K3DJA9 or A0A2K3D712 or A0A2K3D710 or A0A2K3D3D3 or A0A2K3CNS0 or A0A2K3CNU4 or A0A2K3DJ66

612. triacylglycerol acylhydrolase (18:1(11Z)/18:1(11Z)/18:1(9Z)) (No1)
   2.7778e-07 prot_A0A2K3E4U8 + pmet_TAGAH18111Z18111Z1819Z -> 1,2-Diacyl-sn-glycerol (1,2-di-(11Z)-octadecenoyl, 18:1(11Z)/18:1(11Z)) + H+ + octadecenoate (18:1(9Z))  (cytosol)
   Genes: A0A2K3E4U8

613. phospholipid: diacylglycerol acyltransferase (18:1(9Z)), EC 2.3.1.158
   1,2-Diacyl-sn-glycerol (1,2-di-(11Z)-octadecenoyl, 18:1(11Z)/18:1(11Z)) + 1-octadecanoyl,2-(9Z)-octadecenoyl-sn-glycerol 3-phosphate -> 1-octadecanoyl-sn-glycerol 3-phosphate + Triacylglycerol (18:1(11Z)/18:1(11Z)/18:1(9Z))  (cytosol)
   Genes: H6V961

614. phospholipid: diacylglycerol acyltransferase (18:1(9Z)), EC 2.3.1.158
   1,2-Diacyl-sn-glycerol (1,2-di-(11Z)-octadecenoyl, 18:1(11Z)/18:1(11Z)) + 1-(11Z)-octadecenoyl,2-(9Z)-octadecenoyl-sn-glycerol 3-phosphate -> 1-octadec-11-enoyl-sn-glycerol 3-phosphate + Triacylglycerol (18:1(11Z)/18:1(11Z)/18:1(9Z))  (cytosol)
   Genes: H6V961

615. phospholipid: diacylglycerol acyltransferase (18:1(9Z)), EC 2.3.1.158
   1,2-Diacyl-sn-glycerol (1,2-di-(11Z)-octadecenoyl, 18:1(11Z)/18:1(11Z)) + 1,2-di-(9Z)-octadecenoyl-sn-glycerol 3-phosphate -> 1-octadec-9-enoyl-sn-glycerol 3-phosphate + Triacylglycerol (18:1(11Z)/18:1(11Z)/18:1(9Z))  (cytosol)
   Genes: H6V961

616. acyl-CoA: diacylglycerol acyltransferase (16:0) (arm)
   1,2-Diacyl-sn-glycerol (1,2-di-(11Z)-octadecenoyl, 18:1(11Z)/18:1(11Z)) + Palmitoyl-CoA (n-C16:0CoA) -> pmet_ACOADAGAT18111Z18111Z160  (cytosol)
   Genes: A0A2K3E7S4 or R9YW17 or A8IXB2 or A8J110 or A8INZ7 or A0A2K3E0F5

617. acyl-CoA: diacylglycerol acyltransferase (16:0) (No1)
   0.00030193 prot_A0A2K3E7S4 + pmet_ACOADAGAT18111Z18111Z160 -> Coenzyme A + Triacylglycerol (18:1(11Z)/18:1(11Z)/16:0)  (cytosol)
   Genes: A0A2K3E7S4

618. acyl-CoA: diacylglycerol acyltransferase (16:0) (No2)
   7.1408e-08 prot_R9YW17 + pmet_ACOADAGAT18111Z18111Z160 -> Coenzyme A + Triacylglycerol (18:1(11Z)/18:1(11Z)/16:0)  (cytosol)
   Genes: R9YW17

619. acyl-CoA: diacylglycerol acyltransferase (16:0) (No3)
   7.1408e-08 prot_A8IXB2 + pmet_ACOADAGAT18111Z18111Z160 -> Coenzyme A + Triacylglycerol (18:1(11Z)/18:1(11Z)/16:0)  (cytosol)
   Genes: A8IXB2

620. acyl-CoA: diacylglycerol acyltransferase (16:0) (No4)
   7.1408e-08 prot_A8J110 + pmet_ACOADAGAT18111Z18111Z160 -> Coenzyme A + Triacylglycerol (18:1(11Z)/18:1(11Z)/16:0)  (cytosol)
   Genes: A8J110

621. acyl-CoA: diacylglycerol acyltransferase (16:0) (No5)
   7.1408e-08 prot_A8INZ7 + pmet_ACOADAGAT18111Z18111Z160 -> Coenzyme A + Triacylglycerol (18:1(11Z)/18:1(11Z)/16:0)  (cytosol)
   Genes: A8INZ7

622. acyl-CoA: diacylglycerol acyltransferase (16:0) (No6)
   7.1408e-08 prot_A0A2K3E0F5 + pmet_ACOADAGAT18111Z18111Z160 -> Coenzyme A + Triacylglycerol (18:1(11Z)/18:1(11Z)/16:0)  (cytosol)
   Genes: A0A2K3E0F5

623. acyl-CoA: diacylglycerol acyltransferase (18:0) (arm)
   1,2-Diacyl-sn-glycerol (1,2-di-(11Z)-octadecenoyl, 18:1(11Z)/18:1(11Z)) + octadecanoyl-coa -> pmet_ACOADAGAT18111Z18111Z180  (cytosol)
   Genes: A0A2K3E7S4 or R9YW17 or A8IXB2 or A8J110 or A8INZ7 or A0A2K3E0F5

624. acyl-CoA: diacylglycerol acyltransferase (18:0) (No1)
   0.00030193 prot_A0A2K3E7S4 + pmet_ACOADAGAT18111Z18111Z180 -> Coenzyme A + Triacylglycerol (18:1(11Z)/18:1(11Z)/18:0)  (cytosol)
   Genes: A0A2K3E7S4

625. triacylglycerol acylhydrolase (18:1(11Z)/18:1(11Z)/18:0) (arm)
   H2O + Triacylglycerol (18:1(11Z)/18:1(11Z)/18:0) -> pmet_TAGAH18111Z18111Z180  (cytosol)
   Genes: A0A2K3E4U8 or A0A2K3DV73 or A0A2K3CX99 or A0A2K3CXJ3 or A8J056 or A0A2K3DYG4 or A0A2K3DSP4 or A0A2K3DNL2 or A0A2K3DJA9 or A0A2K3D712 or A0A2K3D710 or A0A2K3D3D3 or A0A2K3CNS0 or A0A2K3CNU4 or A0A2K3DJ66

626. triacylglycerol acylhydrolase (18:1(11Z)/18:1(11Z)/18:0) (No1)
   2.7778e-07 prot_A0A2K3E4U8 + pmet_TAGAH18111Z18111Z180 -> 1,2-Diacyl-sn-glycerol (1,2-di-(11Z)-octadecenoyl, 18:1(11Z)/18:1(11Z)) + H+ + octadecanoate (n-C18:0)  (cytosol)
   Genes: A0A2K3E4U8

627. acyl-CoA: diacylglycerol acyltransferase (18:1(9Z)) (arm)
   1,2-Diacyl-sn-glycerol (1,2-di-(11Z)-octadecenoyl, 18:1(11Z)/18:1(11Z)) + (9Z)-octadecenoyl-coa -> pmet_ACOADAGAT18111Z18111Z1819Z  (cytosol)
   Genes: A0A2K3E7S4 or R9YW17 or A8IXB2 or A8J110 or A8INZ7 or A0A2K3E0F5

628. acyl-CoA: diacylglycerol acyltransferase (18:1(9Z)) (No1)
   0.00030193 prot_A0A2K3E7S4 + pmet_ACOADAGAT18111Z18111Z1819Z -> Coenzyme A + Triacylglycerol (18:1(11Z)/18:1(11Z)/18:1(9Z))  (cytosol)
   Genes: A0A2K3E7S4

629. acyl-CoA: diacylglycerol acyltransferase (18:1(9Z)) (No2)
   7.1408e-08 prot_R9YW17 + pmet_ACOADAGAT18111Z18111Z1819Z -> Coenzyme A + Triacylglycerol (18:1(11Z)/18:1(11Z)/18:1(9Z))  (cytosol)
   Genes: R9YW17

630. acyl-CoA: diacylglycerol acyltransferase (18:1(9Z)) (No3)
   7.1408e-08 prot_A8IXB2 + pmet_ACOADAGAT18111Z18111Z1819Z -> Coenzyme A + Triacylglycerol (18:1(11Z)/18:1(11Z)/18:1(9Z))  (cytosol)
   Genes: A8IXB2

631. acyl-CoA: diacylglycerol acyltransferase (18:1(9Z)) (No4)
   7.1408e-08 prot_A8J110 + pmet_ACOADAGAT18111Z18111Z1819Z -> Coenzyme A + Triacylglycerol (18:1(11Z)/18:1(11Z)/18:1(9Z))  (cytosol)
   Genes: A8J110

632. acyl-CoA: diacylglycerol acyltransferase (18:1(9Z)) (No5)
   7.1408e-08 prot_A8INZ7 + pmet_ACOADAGAT18111Z18111Z1819Z -> Coenzyme A + Triacylglycerol (18:1(11Z)/18:1(11Z)/18:1(9Z))  (cytosol)
   Genes: A8INZ7

633. acyl-CoA: diacylglycerol acyltransferase (18:1(9Z)) (No6)
   7.1408e-08 prot_A0A2K3E0F5 + pmet_ACOADAGAT18111Z18111Z1819Z -> Coenzyme A + Triacylglycerol (18:1(11Z)/18:1(11Z)/18:1(9Z))  (cytosol)
   Genes: A0A2K3E0F5

634. acyl-CoA: diacylglycerol acyltransferase (18:3(5Z,9Z,12Z)) (arm)
   1,2-Diacyl-sn-glycerol (1,2-di-(11Z)-octadecenoyl, 18:1(11Z)/18:1(11Z)) + pinolenyl-coa -> pmet_ACOADAGAT18111Z18111Z1835Z9Z12Z  (cytosol)
   Genes: A0A2K3E7S4 or R9YW17 or A8IXB2 or A8J110 or A8INZ7 or A0A2K3E0F5

635. acyl-CoA: diacylglycerol acyltransferase (18:3(5Z,9Z,12Z)) (No1)
   0.00030193 prot_A0A2K3E7S4 + pmet_ACOADAGAT18111Z18111Z1835Z9Z12Z -> Coenzyme A + Triacylglycerol (18:1(11Z)/18:1(11Z)/18:3(5Z,9Z,12Z))  (cytosol)
   Genes: A0A2K3E7S4

636. triacylglycerol acylhydrolase (18:1(11Z)/18:1(11Z)/18:3(5Z,9Z,12Z)) (arm)
   H2O + Triacylglycerol (18:1(11Z)/18:1(11Z)/18:3(5Z,9Z,12Z)) -> pmet_TAGAH18111Z18111Z1835Z9Z12Z  (cytosol)
   Genes: A0A2K3E4U8 or A0A2K3DV73 or A0A2K3CX99 or A0A2K3CXJ3 or A8J056 or A0A2K3DYG4 or A0A2K3DSP4 or A0A2K3DNL2 or A0A2K3DJA9 or A0A2K3D712 or A0A2K3D710 or A0A2K3D3D3 or A0A2K3CNS0 or A0A2K3CNU4 or A0A2K3DJ66

637. triacylglycerol acylhydrolase (18:1(11Z)/18:1(11Z)/18:3(5Z,9Z,12Z)) (No1)
   2.7778e-07 prot_A0A2K3E4U8 + pmet_TAGAH18111Z18111Z1835Z9Z12Z -> 1,2-Diacyl-sn-glycerol (1,2-di-(11Z)-octadecenoyl, 18:1(11Z)/18:1(11Z)) + H+ + pinolenic acid (18:3(5Z,9Z,12Z))  (cytosol)
   Genes: A0A2K3E4U8

638. acyl-CoA: diacylglycerol acyltransferase (18:4(5Z,9Z,12Z,15Z)) (arm)
   1,2-Diacyl-sn-glycerol (1,2-di-(11Z)-octadecenoyl, 18:1(11Z)/18:1(11Z)) + coniferonyl-coa -> pmet_ACOADAGAT18111Z18111Z1845Z9Z12Z15Z  (cytosol)
   Genes: A0A2K3E7S4 or R9YW17 or A8IXB2 or A8J110 or A8INZ7 or A0A2K3E0F5

639. acyl-CoA: diacylglycerol acyltransferase (18:4(5Z,9Z,12Z,15Z)) (No1)
   0.00030193 prot_A0A2K3E7S4 + pmet_ACOADAGAT18111Z18111Z1845Z9Z12Z15Z -> Coenzyme A + Triacylglycerol (18:1(11Z)/18:1(11Z)/18:4(5Z,9Z,12Z,15Z))  (cytosol)
   Genes: A0A2K3E7S4

640. triacylglycerol acylhydrolase (18:1(11Z)/18:1(11Z)/18:4(5Z,9Z,12Z,15Z)) (arm)
   H2O + Triacylglycerol (18:1(11Z)/18:1(11Z)/18:4(5Z,9Z,12Z,15Z)) -> pmet_TAGAH18111Z18111Z1845Z9Z12Z15Z  (cytosol)
   Genes: A0A2K3E4U8 or A0A2K3DV73 or A0A2K3CX99 or A0A2K3CXJ3 or A8J056 or A0A2K3DYG4 or A0A2K3DSP4 or A0A2K3DNL2 or A0A2K3DJA9 or A0A2K3D712 or A0A2K3D710 or A0A2K3D3D3 or A0A2K3CNS0 or A0A2K3CNU4 or A0A2K3DJ66

641. triacylglycerol acylhydrolase (18:1(11Z)/18:1(11Z)/18:4(5Z,9Z,12Z,15Z)) (No1)
   2.7778e-07 prot_A0A2K3E4U8 + pmet_TAGAH18111Z18111Z1845Z9Z12Z15Z -> 1,2-Diacyl-sn-glycerol (1,2-di-(11Z)-octadecenoyl, 18:1(11Z)/18:1(11Z)) + coniferonic acid (18:4(5Z,9Z,12Z,15Z))  (cytosol)
   Genes: A0A2K3E4U8

642. 1,2-diacyl-sn-glycerol acylhydrolase (18:1(11Z)/18:1(11Z)) (arm)
   1,2-Diacyl-sn-glycerol (1,2-di-(11Z)-octadecenoyl, 18:1(11Z)/18:1(11Z)) + H2O -> pmet_DAGAH18111Z18111Z  (cytosol)
   Genes: A0A2K3E4U8 or A0A2K3DV73 or A0A2K3CX99 or A0A2K3CXJ3 or A8J056 or A0A2K3DYG4 or A0A2K3DSP4 or A0A2K3DNL2 or A0A2K3DJA9 or A0A2K3D712 or A0A2K3D710 or A0A2K3D3D3 or A0A2K3CNS0 or A0A2K3CNU4 or A0A2K3DJ66

643. 1,2-diacyl-sn-glycerol acylhydrolase (18:1(11Z)/18:1(11Z)) (No1)
   2.7778e-07 prot_A0A2K3E4U8 + pmet_DAGAH18111Z18111Z -> H+ + 1-monoacylglycerol (18:1(11Z)) + octadecenoate (18:1(11Z))  (cytosol)
   Genes: A0A2K3E4U8

644. 1-acylglycerol acylhydrolase (18:1(11Z)), EC 3.1.1.23
   H2O + 1-monoacylglycerol (18:1(11Z)) -> Glycerol + H+ + octadecenoate (18:1(11Z))  (cytosol)
   Genes: A8HQA9 or A8HMD4

645. 1,2-diacyl-sn-glycerol acylhydrolase (18:1(11Z)/18:1(11Z)) (No2)
   2.7778e-07 prot_A0A2K3DV73 + pmet_DAGAH18111Z18111Z -> H+ + 1-monoacylglycerol (18:1(11Z)) + octadecenoate (18:1(11Z))  (cytosol)
   Genes: A0A2K3DV73

646. 1,2-diacyl-sn-glycerol acylhydrolase (18:1(11Z)/18:1(11Z)) (No3)
   2.7778e-07 prot_A0A2K3CX99 + pmet_DAGAH18111Z18111Z -> H+ + 1-monoacylglycerol (18:1(11Z)) + octadecenoate (18:1(11Z))  (cytosol)
   Genes: A0A2K3CX99

647. 1,2-diacyl-sn-glycerol acylhydrolase (18:1(11Z)/18:1(11Z)) (No4)
   2.7778e-07 prot_A0A2K3CXJ3 + pmet_DAGAH18111Z18111Z -> H+ + 1-monoacylglycerol (18:1(11Z)) + octadecenoate (18:1(11Z))  (cytosol)
   Genes: A0A2K3CXJ3

648. 1,2-diacyl-sn-glycerol acylhydrolase (18:1(11Z)/18:1(11Z)) (No5)
   2.7778e-07 prot_A8J056 + pmet_DAGAH18111Z18111Z -> H+ + 1-monoacylglycerol (18:1(11Z)) + octadecenoate (18:1(11Z))  (cytosol)
   Genes: A8J056

649. 1,2-diacyl-sn-glycerol acylhydrolase (18:1(11Z)/18:1(11Z)) (No6)
   2.7778e-07 prot_A0A2K3DYG4 + pmet_DAGAH18111Z18111Z -> H+ + 1-monoacylglycerol (18:1(11Z)) + octadecenoate (18:1(11Z))  (cytosol)
   Genes: A0A2K3DYG4

650. 1,2-diacyl-sn-glycerol acylhydrolase (18:1(11Z)/18:1(11Z)) (No7)
   2.7778e-07 prot_A0A2K3DSP4 + pmet_DAGAH18111Z18111Z -> H+ + 1-monoacylglycerol (18:1(11Z)) + octadecenoate (18:1(11Z))  (cytosol)
   Genes: A0A2K3DSP4

Subsystem: Glycerolipid metabolism